CDP-diacylglycerol biosynthesis II in Ectocarpus
Subsystem of phaeogem Ectocarpus sp2 MALE, a genome-scale metabolic model of Ectocarpus. It holds 3 reactions and 24 genes.

1. Glycerol-3-phosphate O-acyltransferase
   an acyl-[acyl-carrier protein] + sn-glycerol 3-phosphate => a 2-lysophosphatidate + a soluble [acyl-carrier protein]  (cytosol)
   Genes: (Ecto_sp2_M_contig780_14804_1) or (Ecto_sp2_M_contig2458_6838_1) or (Ecto_sp2_M_contig12371_1753_1) or (Ecto_sp2_M_contig807_15065_1) or (Ecto_sp2_M_contig11800_1378_1)

2. 1-acylglycerol-3-phosphate O-acyltransferase
   an acyl-[acyl-carrier protein] + a 2-lysophosphatidate => a phosphatidate + a soluble [acyl-carrier protein]  (cytosol)
   Genes: (Ecto_sp2_M_contig744_14453_1) or (Ecto_sp2_M_contig11441_1114_1) or (Ecto_sp2_M_contig381_9598_1) or (Ecto_sp2_M_contig15095_3398_1) or (Ecto_sp2_M_contig4698_10937_1) or (Ecto_sp2_M_contig4653_10875_1) or (Ecto_sp2_M_contig2628_7287_1) or (Ecto_sp2_M_contig523_11726_1) or (Ecto_sp2_M_contig6763_13733_1) or (Ecto_sp2_M_contig1575_3735_1) or (Ecto_sp2_M_contig4333_10415_1) or (Ecto_sp2_M_contig2628_7287_1 and Ecto_sp2_M_contig20031_5483_1) or (Ecto_sp2_M_contig10557_442_1) or (Ecto_sp2_M_contig322_8567_1) or (Ecto_sp2_M_contig6763_13733_1 and Ecto_sp2_M_contig20445_5612_1 and Ecto_sp2_M_contig10557_442_1)

3. phosphatidate cytidylyltransferase
   CTP + a phosphatidate + H+ => a CDP-diacylglycerol + diphosphate  (cytosol)
   Genes: (Ecto_sp2_M_contig453_10696_1) or (Ecto_sp2_M_contig6399_13271_1) or (Ecto_sp2_M_contig528_11797_1) or (Ecto_sp2_M_contig8428_15433_1)